Gut microbiome atlas model msp_0677c, a genome-scale metabolic model of Slackia exigua (metagenomic species pangenome msp_0677c): subsystems with one or two reactions
The model file names no subsystems; reactions are grouped by the subsystem or pathway that their identifiers have in BiGG, VMH, KEGG or MetaCyc, so a group may be only a fragment of its pathway.

1. Pyrophosphate phosphohydrolase, EC 3.6.1.1
   H2O + PPi → 2 Phosphate + 2 H+  (cytosol)
Subsystem: (aminomethyl)phosphonate degradation

1. pyruvate:NAD+ 2-oxidoreductase (CoA-acetylating), EC 1.2.4.1, 1.8.1.4, 2.3.1.12, 1.2.1.51
   NAD + CoA + Pyruvate → NADH + CO2 + Acetyl-CoA  (cytosol)
Subsystem: pyruvate fermentation to acetate and lactate I

1. (S)-3-Hydroxy-3-methylglutaryl-CoA acetoacetate-lyase, EC 4.1.3.4
   HMG-CoA ⇌ Acetyl-CoA + Acetoacetate  (cytosol)
2. Succinyl-CoA:3-oxo-acid CoA-transferase, EC 2.8.3.5
   Succinyl-CoA + Acetoacetate ⇌ Succinate + Acetoacetyl-CoA  (cytosol)
Subsystem: Synthesis and degradation of ketone bodies

1. O-Acetyl-L-homoserine acetate-lyase (adding methanethiol), EC 2.5.1.49, 4.2.99.10
   MTTL + O-Acetyl-L-homoserine → Acetate + L-Methionine + H+  (cytosol)
Subsystem: S-methyl-5-thio-alpha-D-ribose 1-phosphate degradation II

1. Phosphoenolpyruvate 2,3-phosphonomutase, EC 5.4.2.9
   Phosphoenolpyruvate → H+ + 3-Phosphonopyruvate  (cytosol)
2. (2-Aminoethyl)phosphonate:pyruvate aminotransferase, EC 2.6.1.37
   Pyruvate + Ciliatine ⇌ L-Alanine + Phosphonoacetaldehyde  (cytosol)
Subsystem: Phosphonate and phosphinate metabolism

1. D-Glucitol:NAD+ 2-oxidoreductase, EC 1.1.1.14, 1.1.1.15
   NAD + Sorbitol ⇌ NADH + H+ + D-Fructose  (cytosol)
2. D-Fructose 1-phosphate D-glyceraldehyde-3-phosphate-lyase, EC 4.1.2.13
   D-fructose-1-phosphate → Glycerone-phosphate + D-Glyceraldehyde  (cytosol)
Subsystem: Fructose and mannose metabolism

1. acetyl-CoA:phosphate acetyltransferase, EC 2.3.1.8
   Phosphate + H+ + Propionyl-CoA ⇌ CoA + Propionyl phosphate  (cytosol)
2. ATP:acetate phosphotransferase, EC 2.7.2.1, 2.7.2.15
   ADP + Propionyl phosphate → ATP + H+ + Propionate  (cytosol)
Subsystem: Propanoate metabolism

1. D-Fructose 6-phosphate:D-glyceraldehyde-3-phosphate glycolaldehyde, EC 2.2.1.1
   D-fructose-6-phosphate + Glyceraldehyde3-phosphate ⇌ D-Xylulose5-phosphate + D-Erythrose4-phosphate  (cytosol)
2. Sedoheptulose 1,7-bisphosphate D-glyceraldehyde-3-phosphate-lyase, EC 4.1.2.13
   Sedoheptulose 1,7-bisphosphate ⇌ Glycerone-phosphate + D-Erythrose4-phosphate  (cytosol)
Subsystem: Carbon fixation in photosynthetic organisms

1. Biotin:CoA ligase (AMP-forming), EC 6.2.1.11, 6.3.4.9, 6.3.4.10, 6.3.4.11, 6.3.4.15
   PPi + Biotinyl-5-AMP → ATP + H+ + BIOT  (cytosol)
2. Biotinyl-5'-AMP:apo-[carboxylase] ligase (AMP-forming), EC 6.3.4.9, 6.3.4.10, 6.3.4.11, 6.3.4.15
   Biotinyl-5-AMP + Apo-[carboxylase] → AMP + Holo-[carboxylase]  (cytosol)
Subsystem: Biotin metabolism

1. D-Glucosyl-N-acylsphingosine glucohydrolase, EC 3.2.1.45
   H2O + Glucocerebroside → D-Glucose + Ceramide  (cytosol)
Subsystem: Sphingolipid metabolism

1. ATP:2,3-dihydroxybenzoate adenylyltransferase, EC 2.7.7.58, 6.3.2.-
   ATP + H+ + 2,3-Dihydroxybenzoate ⇌ PPi + (2,3-Dihydroxybenzoyl)adenylate  (cytosol)
Subsystem: superpathway of chorismate metabolism

1. D-Gluconate:NAD+ 5-oxidoreductase, EC 1.1.1.69
   NADH + H+ + 5-Dehydrogluconate → NAD + GLCN  (cytosol)
2. D-Gluconate:NADP+ 5-oxidoreductase, EC 1.1.1.69
   NADPH + H+ + 5-Dehydrogluconate → NADP + GLCN  (cytosol)
Subsystem: L-idonate degradation

1. ATP:Sedoheptulose 7-phosphate 1-phosphotransferase, EC 2.7.1.11
   ATP + Sedoheptulose7-phosphate → ADP + Sedoheptulose 1,7-bisphosphate  (cytosol)
Subsystem: sedoheptulose bisphosphate bypass

1. L-Aspartate-4-semialdehyde hydro-lyase (adding pyruvate and, EC 4.2.1.52
   Pyruvate + L-Aspartate4-semialdehyde → 2 H2O + H+ + Dihydrodipicolinate  (cytosol)
Subsystem: L-lysine biosynthesis I

1. dTTP:alpha-D-glucose-1-phosphate thymidylyltransferase, EC 2.7.7.24, 2.7.7.33
   Glucose-1-phosphate + TTP ⇌ PPi + dTDPglucose  (cytosol)
Subsystem: Streptomycin biosynthesis

1. amygdalin beta-glucosidase, EC 3.2.1.117
   H2O + (R)-Amygdalin → D-Glucose + (R)-Prunasin  (cytosol)
2. (R)-Prunasin beta-D-glucohydrolase, EC 3.2.1.118
   H2O + (R)-Prunasin → D-Glucose + Mandelonitrile  (cytosol)
Subsystem: Cyanoamino acid metabolism

1. 4-Hydroxyphenylacetate:CoA ligase (AMP-forming), EC 6.2.1.30, 6.2.1.-
   ATP + CoA + H+ + 4-Hydroxyphenylacetate → PPi + AMP + 4-Hydroxyphenylacetyl-CoA  (cytosol)
2. 3,4-Dihydroxyphenylethyleneglycol:NAD+ oxidoreductase, EC 1.1.1.1
   NADH + H+ + 3,4-Dihydroxymandelaldehyde → NAD + 3,4-Dihydroxyphenylethyleneglycol  (cytosol)
Subsystem: Tyrosine metabolism

1. D-Glucuronolactone:NAD+ oxidoreductase, EC 1.2.1.3
   2 H2O + NAD + Glucurone → NADH + 3 H+ + D-Glucarate  (cytosol)
Subsystem: Ascorbate and aldarate metabolism

1. 2-Furoate:CoA ligase (AMP-forming), EC 6.2.1.31
   ATP + CoA + H+ + 2-Furoate → PPi + AMP + 2-Furoyl-CoA  (cytosol)
Subsystem: Furfural degradation

1. 4-Trimethylammoniobutanal:NAD+ 1-oxidoreductase, EC 1.2.1.3, 1.2.1.47
   H2O + NAD + 4-Trimethylammoniobutanal → NADH + 2 H+ + gamma-butyrobetaine  (cytosol)
2. 5,10-Methylenetetrahydrofolate:glycine hydroxymethyltransferase, EC 2.1.2.1, 4.1.2.-
   Glycine + 4-Trimethylammoniobutanal ⇌ 3-Hydroxy-N6,N6,N6-trimethyl-L-lysine  (cytosol)
Subsystem: Lysine degradation

1. O3-Acetyl-L-serine acetate-lyase (adding hydrogen sulfide), EC 2.5.1.47
   O-Acetyl-L-serine + Selenide ⇌ Acetate + H+ + Selenocysteine  (cytosol)
Subsystem: superpathway of seleno-compound metabolism

1. D-threo-2,4-diaminopentanoate:NADP+ oxidoreductase(phosphorylating), EC 1.2.1.12, 1.4.1.12
   H2O + NADP + 2,4-Diaminopentanoate ⇌ NADPH + NH3 + H+ + 2-Amino-4-oxopentanoate  (cytosol)
Subsystem: D-Arginine and D-ornithine metabolism

1. beta-D-Glucosyl-2-coumarinate glucohydrolase, EC 3.2.1.21
   H2O + beta-D-Glucosyl-2-coumarinate → D-Glucose + 2-Coumarinate  (cytosol)
Subsystem: Phenylpropanoid biosynthesis

1. galactitol-1-phosphate:NAD+ oxidoreductase, EC 1.1.1.251
   NAD + Galactitol 1-phosphate ⇌ NADH + H+ + L-Tagatose 6-phosphate  (cytosol)
Subsystem: galactitol degradation

1. 6-Hydroxyhexanoate:NADP+ oxidoreductase, EC 1.1.1.2
   NADPH + H+ + 6-Oxohexanoate → NADP + 6-Hydroxyhexanoate  (cytosol)
2. dicarboxylate acyl-coa dehydrogenase (c6:0), EC 1.3.99.-
   FADH2 + 5-Carboxy-2-pentenoyl-CoA → FAD + Adipyl-CoA  (cytosol)
Subsystem: Caprolactam degradation

1. AMID5, EC 3.5.1.4
   H2O + Acrylamide → NH3 + Acrylate  (cytosol)
Subsystem: Styrene degradation

1. (S)-3-Hydroxybutanoyl-CoA:NADP+ oxidoreductase, EC 1.1.1.157
   NADPH + H+ + Acetoacetyl-CoA → NADP + 3-Hydroxybutanoyl-CoA  (cytosol)
Subsystem: acetyl-CoA fermentation to butanoate II

1. Acylamide aminohydrolase, EC 3.5.1.4
   H2O + Benzamide → NH3 + Benzoate  (cytosol)
Subsystem: Aminobenzoate degradation

1. rxn03874, EC 4.2.1.17
   H2O + Crotonyl-CoA ⇌ 3-Hydroxybutanoyl-CoA  (cytosol)
Subsystem: unsaturated, even numbered fatty acid beta-oxidation

1. FMNH2:NADP+ oxidoreductase, EC 1.5.1.29
   NADPH + FMN + H+ → NADP + FMNH2  (cytosol)
Subsystem: Butirosin and neomycin biosynthesis

1. sedoheptulose-7-phosphate:D-glyceraldehyde-3-phosphate, EC 2.2.1.1
   ribose-5-phosphate + Aminofructose 6-phosphate → Sedoheptulose7-phosphate + Iminoerythrose 4-phosphate  (cytosol)
Subsystem: Biosynthesis of ansamycins

1. aryl-ester hydrolase, EC 3.1.1.2
   Acetate + Quinol → H2O + 4-Hydroxyphenylacetate  (cytosol)
Subsystem: Bisphenol degradation

1. alcohol:NAD+ oxidoreductase, EC 1.1.1.1
   NADH + H+ + 1-Naphthaldehyde → NAD + 1-Naphthalenemethanol  (cytosol)
2. alcohol:NAD+ oxidoreductase, EC 1.1.1.1
   NADH + H+ + 2-Naphthaldehyde → NAD + (2-Naphthyl)methanol  (cytosol)
Subsystem: Naphthalene degradation

1. Glutathione: 5-HPETE oxidoreductase, EC 1.11.1.9
   2 GSH + 5(S)-HPETE → H2O + Oxidized glutathione + 5-HETE  (cytosol)
2. Glutathione: 15-HPETE oxidoreductase, EC 1.11.1.9
   2 GSH + 15(S)-HPETE → H2O + Oxidized glutathione + 15(S)-HETE  (cytosol)
Subsystem: Arachidonic acid metabolism

1. S-adenosyl-L-methionine:precorrin-1 C-methyltransferase, EC 2.1.1.107
   S-Adenosyl-homocysteine + H+ + Precorrin 2 → S-Adenosyl-L-methionine + Precorrin 1  (cytosol)
2. S-adenosyl-L-methionine:uroporphyrinogen-III C-methyltransferase, EC 2.1.1.107
   S-Adenosyl-homocysteine + H+ + Precorrin 1 → S-Adenosyl-L-methionine + UroporphyrinogenIII  (cytosol)
Subsystem: adenosylcobalamin biosynthesis II (aerobic)

1. fatty-acid--CoA ligase (tetradecanoate), EC 6.2.1.3
   ATP + CoA + H+ + Myristic acid → PPi + AMP + Myristoyl-CoA  (cytosol)
Subsystem: long-chain fatty acid activation

1. S-(5-deoxy-D-ribos-5-yl)-L-homocysteine homocysteine-lyase, EC 4.4.1.21
   S-Ribosylhomocysteine → Homocysteine + 4-5-dihydroxy-2-3-pentanedione  (cytosol)
Subsystem: S-adenosyl-L-methionine cycle I

1. Acetyl-CoA:1-alkyl-sn-glycero-3-phosphate 2-O-acetyltransferase, EC 2.3.1.51
   Acyl-CoA + 1-Alkyl-sn-glycero-3-phosphate → CoA + 2-Acyl-1-alkyl-sn-glycero-3-phosphate  (cytosol)
Subsystem: Ether lipid metabolism

1. Penicillin hydrolase, EC 3.5.2.6
   H2O + Penam → H+ + Penicilloic acid  (cytosol)
Subsystem: Penicillin and cephalosporin biosynthesis

1. rxn07456, EC 6.3.5.5
   2 ATP + NH3 + H2CO3 → 2 ADP + Phosphate + H+ + Carbamoylphosphate  (cytosol)
Subsystem: UREA CYCLE

1. rxn07573, EC 1.1.1.-
   NADPH + H+ + 3-Oxostearoyl-CoA → NADP + 3-Hydroxystearoyl-CoA  (cytosol)
Subsystem: Biosynthesis of unsaturated fatty acids

1. (E)-cinnamoyl-CoA:(R)-phenyllactate CoA-transferase, EC 2.8.3.17
   PLCT + (E)-Cinnamoyl-CoA ⇌ (E)-Cinnamate + (R)-Phenyllactyl-CoA  (cytosol)
Subsystem: Tropane, piperidine and pyridine alkaloid biosynthesis

1. UDP-N-acetylglucosamine:undecaprenylphosphate N-acetylglucosamine -1-phosphate transferase, EC 2.7.8.33
   UDP-N-acetylglucosamine + Undecaprenylphosphate ⇌ UMP + Undecaprenyl diphospho N-acetyl-glucosamine  (cytosol)
Subsystem: enterobacterial common antigen biosynthesis

1. enoyl-[acyl-carrier-protein] reductase (NADH) (n-C16:0), EC 1.3.1.9
   NADH + H+ + (2E)-Hexadecenoyl-[acp] → NAD + Palmitoyl-ACP  (cytosol)
Subsystem: superpathway of fatty acid biosynthesis II (plant)

1. ketol-acid reductoisomerase (2-Acetolactate), EC 1.1.1.86
   NADPH + H+ + 2-Aceto-2-hydroxybutanoate → NADP + 2,3-Dihydroxy-3-methylvalerate  (cytosol)
Subsystem: superpathway of branched chain amino acid biosynthesis

1. D-lactate dehydrogenase, EC 1.1.2.4
   D-Lactate + Ubiquinone-8 → Pyruvate + Ubiquinol-8  (cytosol)
Subsystem: superpathway of methylglyoxal degradation

1. stearoyl-glycerol-3-phosphate O-acyltransferase, EC 2.3.1.15
   Glycerol-3-phosphate + strcoa → CoA + 1-octadecanoyl-sn-glycerol 3-phosphate  (cytosol)
Subsystem: superpathway of phospholipid biosynthesis I (bacteria)

1. Hydrogen selenide:NADP+ oxidoreductase, EC 1.8.1.-
   3 NADPH + 3 H+ + Selenite → 3 H2O + 3 NADP + Selenide  (cytosol)
Subsystem: Selenocompound metabolism

1. S-sulfanylglutathione:oxygen oxidoreductase, EC 1.13.11.18
   H2O + O2 + S-Sulfanylglutathione → GSH + Sulfite  (cytosol)
Subsystem: sulfide oxidation III (persulfide dioxygenase)

1. ATP synthase (four protons for one ATP) (periplasm), EC 3.6.3.14, 7.1.2.2
   ADP [cytosol] + Phosphate [cytosol] + 4 H+ [extracellularC] → H2O [cytosol] + ATP [cytosol] + 3 H+ [cytosol]
Subsystem: ATP biosynthesis

1. 4-Methyl-2-oxopentanoate:NAD+ oxidoreductase, EC 1.2.1.25
   ADP + Phosphate + Isovaleryl-CoA → ATP + CoA + Isovaleric acid  (cytosol)
Subsystem: L-leucine degradation I